Edwardsiella_ictaluri_Metacyc (JunGeng/Microbiota-D3): 5-aminoimidazole ribonucleotide biosynthesis II
Organism: Edwardsiella ictaluri
5 reactions and 5 genes.

1. phosphoribosylaminemdashglycine ligase;phosphoribosylglycinamidine synthetase;phosphoribosylglycinamide ligase, EC 6.3.4.13
   5-phospho-beta-D-ribosylamine + ATP + glycine → N1-(5-phospho-beta-D-ribosyl)glycinamide + ADP + H+ + phosphate  (system)
   Genes: purD

2. phosphoribosylglycinamide formyltransferase
   N1-(5-phospho-beta-D-ribosyl)glycinamide + ATP + formate → N2-formyl-N1-(5-phospho-beta-D-ribosyl)glycinamide + ADP + H+ + phosphate  (system)
   Genes: purT

3. phosphoribosylformylglycinamidine synthase;phosphoribosylformylglycinamide synthetase;phosphoribosylformylglycinamidine synthetase, EC 6.3.5.3
   N2-formyl-N1-(5-phospho-beta-D-ribosyl)glycinamide + ATP + L-glutamine + H2O → 2-(formamido)-N1-(5-phospho-beta-D-ribosyl)acetamidine + ADP + L-glutamate + H+ + phosphate  (system)
   Genes: WP_015870290.1

4. phosphoribosylformylglycinamidine cyclo-ligase;phosphoribosylformylglycinamide cyclo-ligase;phosphoribosylaminoimidazole synthetase, EC 6.3.3.1
   2-(formamido)-N1-(5-phospho-beta-D-ribosyl)acetamidine + ATP → 5-amino-1-(5-phospho-beta-D-ribosyl)imidazole + ADP + H+ + phosphate  (system)
   Genes: purM

5. amidophosphoribosyltransferase;phosphoribosylpyrophosphate amidotransferase, EC 2.4.2.14
   5-phospho-beta-D-ribosylamine + L-glutamate + diphosphate ⇌ L-glutamine + 5-phospho-alpha-D-ribose 1-diphosphate + H2O  (system)
   Genes: purF

Genes: purD, purT, WP_015870290.1, purM, purF